chitin degradation to ethanol in an organism or community that the file does not name
Subsystem of output_orthofinder_from_CFT073 (PaulineGHG/aucomana), a genome-scale metabolic model of an organism or community that the file does not name. It holds 3 reactions and 4 genes.

reaction | equation | compartment | EC | gene rule | PMID
Acetyl-coenzyme A synthetase | CoA + ATP + acetate → acetyl-CoA + diphosphate + AMP | cytosol | - | LF82_0030 | -
Malate synthase G | glyoxylate + acetyl-CoA + H2O → H+ + (S)-malate + CoA | cytosol | - | (LF82_0013) or (LF82_0829) | -
NAD-dependent malic enzyme | (S)-malate + NAD+ → pyruvate + CO2 + NADH | cytosol | - | LF82_1254 | -

Genes: LF82_1254, LF82_0030, LF82_0013, LF82_0829